Cardiolipin Biosynthesis CL(a-13:0/18:2(9Z,11Z)/18:2(9Z,11Z)/i-21:0) (SMP0043337, PW044241)

Organism: Homo sapiens
Category: Disease

Reactions:
1. NADH + Dihydroxyacetone phosphate + Hydrogen Ion => NAD + Glycerol 3-phosphate; catalyst: Glycerol-3-phosphate dehydrogenase [NAD(+)], cytoplasmic (GPD1)
2. Anteisotridecanoyl-CoA + Glycerol 3-phosphate => Coenzyme A + LPA(a-13:0/0:0); catalyst: Glycerol-3-phosphate acyltransferase 1, mitochondrial (GPAM)
3. LPA(a-13:0/0:0) + (9Z,11Z)-Octadecadienoyl-CoA => Coenzyme A + PA(a-13:0/18:2(9Z,11Z)); catalyst: 1-acyl-sn-glycerol-3-phosphate acyltransferase epsilon (AGPAT5)
4. Cytidine triphosphate + PA(a-13:0/18:2(9Z,11Z)) => CDP-DG(a-13:0/18:2(9Z,11Z)) + Pyrophosphate; catalyst: Phosphatidate cytidylyltransferase 2 (CDS2); EC 2.7.7.41
5. CDP-DG(a-13:0/18:2(9Z,11Z)) + Glycerol 3-phosphate => Cytidine monophosphate + PGP(a-13:0/18:2(9Z,11Z)); catalyst: CDP-diacylglycerol--glycerol-3-phosphate 3-phosphatidyltransferase, mitochondrial (PGS1); EC 2.7.8.5
6. Water + PGP(a-13:0/18:2(9Z,11Z)) => PG(a-13:0/18:2(9Z,11Z)) + Phosphate; catalyst: Phosphatidylglycerophosphatase and protein-tyrosine phosphatase 1 (PTPMT1)
7. PG(a-13:0/18:2(9Z,11Z)) + CDP-DG(18:2(9Z,11Z)/i-21:0) => Cytidine monophosphate + CL(a-13:0/18:2(9Z,11Z)/18:2(9Z,11Z)/i-21:0); catalyst: Cardiolipin synthase (CRLS1)

Linked pathways:
Glycolysis via Dihydroxyacetone phosphate

Proteins:
Phosphatidate cytidylyltransferase 2 (CDS2, O95674); Cardiolipin synthase (CRLS1, Q9UJA2); CDP-diacylglycerol--glycerol-3-phosphate 3-phosphatidyltransferase, mitochondrial (PGS1, Q32NB8); Glycerol-3-phosphate acyltransferase 1, mitochondrial (GPAM, Q9HCL2); Glycerol-3-phosphate dehydrogenase [NAD(+)], cytoplasmic (GPD1, P21695); Phosphatidylglycerophosphatase and protein-tyrosine phosphatase 1 (PTPMT1, Q8WUK0); 1-acyl-sn-glycerol-3-phosphate acyltransferase epsilon (AGPAT5, Q9NUQ2)

Metabolites:
(9Z,11Z)-Octadecadienoyl-CoA; Anteisotridecanoyl-CoA; CDP-DG(18:2(9Z,11Z)/i-21:0); CDP-DG(a-13:0/18:2(9Z,11Z)); CL(a-13:0/18:2(9Z,11Z)/18:2(9Z,11Z)/i-21:0); Coenzyme A; Cytidine monophosphate; Cytidine triphosphate; Dihydroxyacetone phosphate; Glycerol 3-phosphate; Hydrogen Ion; LPA(a-13:0/0:0); NAD; NADH; PA(a-13:0/18:2(9Z,11Z)); PG(a-13:0/18:2(9Z,11Z)); PGP(a-13:0/18:2(9Z,11Z)); Phosphate; Pyrophosphate; Water

Description:
Cardiolipin (CL) is an important component of the inner mitochondrial membrane where it constitutes about 20% of the total lipid composition. It is essential for the optimal function of numerous enzymes that are involved in mitochondrial energy metabolism. (Wikipedia) Cardiolipin biosynthesis occurs mainly in the mitochondria, but there also exists an alternative synthesis route for CDP-diacylglycerol that takes place in the endoplasmic reticulum. This second route may supplement this pathway. All membrane-localized enzymes are coloured dark green in the image. First, dihydroxyacetone phosphate (or glycerone phosphate) from glycolysis is used by the cytosolic enzyme glycerol-3-phosphate dehydrogenase [NAD(+)] to synthesize sn-glycerol 3-phosphate. Second, the mitochondrial outer membrane enzyme glycerol-3-phosphate acyltransferase esterifies an acyl-group to the sn-1 position of sn-glycerol 3-phosphate to form 1-acyl-sn-glycerol 3-phosphate (lysophosphatidic acid or LPA). Third, the enzyme 1-acyl-sn-glycerol-3-phosphate acyltransferase converts LPA into phosphatidic acid (PA or 1,2-diacyl-sn-glycerol 3-phosphate) by esterifying an acyl-group to the sn-2 position of the glycerol backbone. PA is then transferred to the inner mitochondrial membrane to continue cardiolipin synthesis. Fourth, magnesium-dependent phosphatidate cytidylyltransferase catalyzes the conversion of PA into CDP-diacylglycerol. Fifth, CDP-diacylglycerol--glycerol-3-phosphate 3-phosphatidyltransferase synthesizes phosphatidylglycerophosphate (PGP). Sixth, phosphatidylglycerophosphatase and protein-tyrosine phosphatase dephosphorylates PGP to form phosphatidylglycerol (PG). Last, cardiolipin synthase catalyzes the synthesis of cardiolipin by transferring a phosphatidyl group from a second CDP-diacylglycerol to PG. It requires a divalent metal cation cofactor. Newly synthesized cardiolipins undergo remodeling, a process carried out by the enzyme tafazzin. A mutated tafazzin gene disrupts this post-synthetic remodeling and causes Barth syndrome (BTHS), an X-linked human disease (PMID: 16973164). BTHS patients seem to lack acyl specificity and consequently, many potential cardiolipin species can exist (PMID: 16226238).

References:
PMID 16678169, PMID 21173190, PMID 22409430, PMID 18238778, PMID 16460752, PMID 24549054, PMID 7772607, PMID 14702039, PMID 17974005